One subsystem of EMBL GEMs Roseburia inulinivorans DSM 16841, a genome-scale metabolic model of Roseburia inulinivorans DSM 16841: 8 reactions and 6 genes.
The model file names no subsystems; reactions are grouped by the subsystem or pathway that their identifiers have in BiGG, VMH, KEGG or MetaCyc, so a group may be only a fragment of its pathway.

1. Fumarase, EC 4.2.1.2
   Fumarate + H2O <=> L-Malate  (cytosol)
   Genes: LK408_RS07015 and LK408_RS07010

2. Malate dehydrogenase, EC 1.1.1.37
   L-Malate + NAD+ <=> H+ + NADH + Oxaloacetate  (cytosol)
   Genes: LK408_RS00630

3. Citrate synthase, EC 2.3.3.3
   Acetyl-CoA + H2O + Oxaloacetate => Citrate + CoA + H+  (cytosol)
   Genes: LK408_RS17945 or LK408_RS17825

4. ATP-Citrate lyase, EC 4.1.3.6
   ATP + Citrate + CoA => Acetyl-CoA + ADP + Oxaloacetate + Phosphate  (cytosol)

5. Aconitase, EC 4.2.1.3
   Citrate <=> Isocitrate  (cytosol)
   Genes: LK408_RS08145

6. Aconitase (half-reaction B, Isocitrate hydro-lyase), EC 4.2.1.3
   Cis-Aconitate + H2O <=> Isocitrate  (cytosol)
   Genes: LK408_RS08145

7. Aconitase (half-reaction A, Citrate hydro-lyase), EC 4.2.1.3
   Citrate <=> Cis-Aconitate + H2O  (cytosol)
   Genes: LK408_RS08145

8. Succinyl-CoA synthetase (ADP-forming), EC 6.2.1.5
   ATP + CoA + Succinate <=> ADP + Phosphate + Succinyl-CoA  (cytosol)

Subsystem: Citric Acid Cycle